Pathway: Metabolic pathways - Drosophila hydei (part 2 of 9)
KEGG pathway dhe01100
Organism: Drosophila hydei (Eukaryotes > Animals > Insects > Diptera)
Genes are placed on KEGG's reference pathway by orthology. The organism may not use every step.

[Pentose phosphate pathway (Pentose phosphate cycle) (module M00004, complete in this genome)]
Step 9: D-Fructose 6-phosphate <=> alpha-D-Glucose 6-phosphate. alpha-D-Glucose 6-phosphate <=> D-Fructose 6-phosphate (R13199, EC 5.3.1.9). Catalysed by glucose-6-phosphate isomerase: Pgi (111598043).
Step 10: alpha-D-Glucose 6-phosphate <=> beta-D-Glucose 6-phosphate (R02739, EC 5.1.3.15, 5.3.1.9). Catalysed by glucose-6-phosphate 1-epimerase: 111594742; glucose-6-phosphate isomerase: Pgi.

[Glycolysis (Embden-Meyerhof pathway), glucose => pyruvate (module M00001, complete in this genome)]
Step 1: alpha-D-Glucose <=> alpha-D-Glucose 6-phosphate. ATP + alpha-D-Glucose <=> ADP + alpha-D-Glucose 6-phosphate (R01786, EC 2.7.1.1). Catalysed by hexokinase: Hex-A (111592364), 111600255, 111600284, 111600285, 111600286, 111600287, 111600883, 115482804. Alternatively: alpha-D-Glucose + ADP <=> alpha-D-Glucose 6-phosphate + AMP (R09085, EC 2.7.1.147). Catalysed by ADP-dependent glucokinase: 111600935, 115483747.
Step 2: alpha-D-Glucose 6-phosphate <=> D-Fructose 6-phosphate. Reaction R13199 (Pgi), as in step 9 of module M00004.
Step 3: D-Fructose 6-phosphate <=> D-Fructose 1,6-bisphosphate. ATP + D-Fructose 6-phosphate <=> ADP + D-Fructose 1,6-bisphosphate (R00756, EC 2.7.1.11). Catalysed by 6-phosphofructokinase 1: 111593725, 115483439.
Step 4: D-Fructose 1,6-bisphosphate <=> Glycerone phosphate + D-Glyceraldehyde 3-phosphate (R01068, EC 4.1.2.13). Catalysed by fructose-bisphosphate aldolase, class I: 111600241, 111600252.
Step 5: Glycerone phosphate <=> D-Glyceraldehyde 3-phosphate. D-Glyceraldehyde 3-phosphate <=> Glycerone phosphate (R01015, EC 5.3.1.1). Catalysed by triosephosphate isomerase (TIM): Tpi (111594478).
Step 6: D-Glyceraldehyde 3-phosphate <=> 3-Phospho-D-glyceroyl phosphate. D-Glyceraldehyde 3-phosphate + Orthophosphate + NAD+ <=> 3-Phospho-D-glyceroyl phosphate + NADH + H+ (R01061, EC 1.2.1.12). Catalysed by glyceraldehyde 3-phosphate dehydrogenase (phosphorylating): 111592156, 111597049.
Step 7: 3-Phospho-D-glyceroyl phosphate <=> 3-Phospho-D-glycerate. ATP + 3-Phospho-D-glycerate <=> ADP + 3-Phospho-D-glyceroyl phosphate (R01512, EC 2.7.2.3). Catalysed by phosphoglycerate kinase: 111596048, 111596053.
Step 8: 3-Phospho-D-glycerate <=> 2-Phospho-D-glycerate. 2-Phospho-D-glycerate <=> 3-Phospho-D-glycerate (R01518, EC 5.4.2.11). Catalysed by 2,3-bisphosphoglycerate-dependent phosphoglycerate mutase: 111594451, 111603638, 111604560.
Step 9: 2-Phospho-D-glycerate <=> Phosphoenolpyruvate. 2-Phospho-D-glycerate <=> Phosphoenolpyruvate + H2O (R00658, EC 4.2.1.11). Catalysed by enolase 1/2/3: Eno (111596366).
Step 10: Phosphoenolpyruvate <=> Pyruvate. ATP + Pyruvate <=> ADP + Phosphoenolpyruvate (R00200, EC 2.7.1.40). Catalysed by pyruvate kinase: 111594863, 111600999, 111601379, 111603597, 111603622.

[De novo purine biosynthesis, PRPP + glutamine => IMP (module M00048, complete in this genome)]
Step 1: 5-Phospho-alpha-D-ribose 1-diphosphate + L-Glutamine <=> 5-Phosphoribosylamine. 5-Phosphoribosylamine + Diphosphate + L-Glutamate <=> L-Glutamine + 5-Phospho-alpha-D-ribose 1-diphosphate + H2O (R01072, EC 2.4.2.14). Catalysed by amidophosphoribosyltransferase: 111595332, 111601045.
Step 2: 5-Phosphoribosylamine <=> 5'-Phosphoribosylglycinamide. ATP + 5-Phosphoribosylamine + Glycine <=> ADP + Orthophosphate + 5'-Phosphoribosylglycinamide (R04144, EC 6.3.4.13). Catalysed by phosphoribosylamine--glycine ligase / phosphoribosylglycinamide formyltransferase / phosphoribosylformylglycinamidine cyclo-ligase: Gart (111593156).
Step 3: 5'-Phosphoribosylglycinamide <=> 5'-Phosphoribosyl-N-formylglycinamide. 10-Formyltetrahydrofolate + 5'-Phosphoribosylglycinamide <=> Tetrahydrofolate + 5'-Phosphoribosyl-N-formylglycinamide (R04325, EC 2.1.2.2). Catalysed by phosphoribosylamine--glycine ligase / phosphoribosylglycinamide formyltransferase / phosphoribosylformylglycinamidine cyclo-ligase: Gart.
Step 4: 5'-Phosphoribosyl-N-formylglycinamide <=> 2-(Formamido)-N1-(5'-phosphoribosyl)acetamidine. ATP + 5'-Phosphoribosyl-N-formylglycinamide + L-Glutamine + H2O <=> ADP + Orthophosphate + 2-(Formamido)-N1-(5'-phosphoribosyl)acetamidine + L-Glutamate (R04463, EC 6.3.5.3). Catalysed by phosphoribosylformylglycinamidine synthase: Pfas (111596336).
Step 5: 2-(Formamido)-N1-(5'-phosphoribosyl)acetamidine <=> Aminoimidazole ribotide. ATP + 2-(Formamido)-N1-(5'-phosphoribosyl)acetamidine <=> ADP + Orthophosphate + Aminoimidazole ribotide (R04208, EC 6.3.3.1). Catalysed by phosphoribosylamine--glycine ligase / phosphoribosylglycinamide formyltransferase / phosphoribosylformylglycinamidine cyclo-ligase: Gart.
Step 6: Aminoimidazole ribotide <=> 5-Carboxyamino-1-(5-phospho-D-ribosyl)imidazole. Reaction R07404. No gene is listed for this step.
Step 7: 5-Carboxyamino-1-(5-phospho-D-ribosyl)imidazole <=> 1-(5-Phospho-D-ribosyl)-5-amino-4-imidazolecarboxylate. Reaction R07405. No gene is listed for this step.
  Alternative to steps 6-7: Aminoimidazole ribotide <=> 1-(5-Phospho-D-ribosyl)-5-amino-4-imidazolecarboxylate. 1-(5-Phospho-D-ribosyl)-5-amino-4-imidazolecarboxylate <=> Aminoimidazole ribotide + CO2 (R04209, EC 4.1.1.21). Catalysed by phosphoribosylaminoimidazole carboxylase / phosphoribosylaminoimidazole-succinocarboxamide synthase: Paics (111602405).
Step 8: 1-(5-Phospho-D-ribosyl)-5-amino-4-imidazolecarboxylate <=> 1-(5'-Phosphoribosyl)-5-amino-4-(N-succinocarboxamide)-imidazole. ATP + 1-(5-Phospho-D-ribosyl)-5-amino-4-imidazolecarboxylate + L-Aspartate <=> ADP + Orthophosphate + 1-(5'-Phosphoribosyl)-5-amino-4-(N-succinocarboxamide)-imidazole (R04591, EC 6.3.2.6). Catalysed by phosphoribosylaminoimidazole carboxylase / phosphoribosylaminoimidazole-succinocarboxamide synthase: Paics.
Step 9: 1-(5'-Phosphoribosyl)-5-amino-4-(N-succinocarboxamide)-imidazole <=> 1-(5'-Phosphoribosyl)-5-amino-4-imidazolecarboxamide. 1-(5'-Phosphoribosyl)-5-amino-4-(N-succinocarboxamide)-imidazole <=> Fumarate + 1-(5'-Phosphoribosyl)-5-amino-4-imidazolecarboxamide (R04559, EC 4.3.2.2). Catalysed by adenylosuccinate lyase: Adsl (111600938).
Step 10: 1-(5'-Phosphoribosyl)-5-amino-4-imidazolecarboxamide <=> 1-(5'-Phosphoribosyl)-5-formamido-4-imidazolecarboxamide. 10-Formyltetrahydrofolate + 1-(5'-Phosphoribosyl)-5-amino-4-imidazolecarboxamide <=> Tetrahydrofolate + 1-(5'-Phosphoribosyl)-5-formamido-4-imidazolecarboxamide (R04560, EC 2.1.2.3). Catalysed by phosphoribosylaminoimidazolecarboxamide formyltransferase / IMP cyclohydrolase: 111594492.
Step 11: 1-(5'-Phosphoribosyl)-5-formamido-4-imidazolecarboxamide <=> IMP. IMP + H2O <=> 1-(5'-Phosphoribosyl)-5-formamido-4-imidazolecarboxamide (R01127, EC 3.5.4.10). Catalysed by phosphoribosylaminoimidazolecarboxamide formyltransferase / IMP cyclohydrolase: 111594492.

[Methionine salvage pathway (module M00034, complete in this genome)]
Step 1: L-Methionine <=> S-Adenosyl-L-methionine. Orthophosphate + Diphosphate + S-Adenosyl-L-methionine <=> ATP + L-Methionine + H2O (R00177, EC 2.5.1.6). Catalysed by S-adenosylmethionine synthetase: Sam-S (111596006).
Step 2: S-Adenosyl-L-methionine <=> S-Adenosylmethioninamine. S-Adenosyl-L-methionine + H+ <=> S-Adenosylmethioninamine + CO2 (R00178, EC 4.1.1.50). Catalysed by S-adenosylmethionine decarboxylase: SamDC (111596768).
Step 3: S-Adenosylmethioninamine <=> 5'-Methylthioadenosine. S-Adenosylmethioninamine + Putrescine <=> 5'-Methylthioadenosine + Spermidine (R01920, EC 2.5.1.16). Catalysed by spermidine synthase: SpdS (111598562).
Step 4: 5'-Methylthioadenosine <=> 5-Methylthio-D-ribose. Reaction R01401. No gene is listed for this step.
Step 5: 5-Methylthio-D-ribose <=> S-Methyl-5-thio-D-ribose 1-phosphate. Reaction R04143. No gene is listed for this step.
  Alternative to steps 4-5: 5'-Methylthioadenosine <=> S-Methyl-5-thio-D-ribose 1-phosphate. 5'-Methylthioadenosine + Orthophosphate <=> Adenine + S-Methyl-5-thio-D-ribose 1-phosphate (R01402, EC 2.4.2.28). Catalysed by 5'-methylthioadenosine phosphorylase: 111598567, 111600579.
Step 6: S-Methyl-5-thio-D-ribose 1-phosphate <=> S-Methyl-5-thio-D-ribulose 1-phosphate (R04420, EC 5.3.1.23). Catalysed by methylthioribose-1-phosphate isomerase: 111597156.
Step 7: S-Methyl-5-thio-D-ribulose 1-phosphate <=> 2,3-Diketo-5-methylthiopentyl-1-phosphate. S-Methyl-5-thio-D-ribulose 1-phosphate <=> 2,3-Diketo-5-methylthiopentyl-1-phosphate + H2O (R07392, EC 4.2.1.109). Catalysed by methylthioribulose-1-phosphate dehydratase: 111598265.
Step 8: 2,3-Diketo-5-methylthiopentyl-1-phosphate <=> 2-Hydroxy-3-keto-5-methylthiopentenyl-1-phosphate. Reaction R07393. No gene is listed for this step.
Step 9: 2-Hydroxy-3-keto-5-methylthiopentenyl-1-phosphate <=> 1,2-Dihydroxy-5-(methylthio)pent-1-en-3-one. Reaction R07394. No gene is listed for this step.
  Alternative to steps 8-9: 2,3-Diketo-5-methylthiopentyl-1-phosphate <=> 1,2-Dihydroxy-5-(methylthio)pent-1-en-3-one. 2,3-Diketo-5-methylthiopentyl-1-phosphate + H2O <=> 1,2-Dihydroxy-5-(methylthio)pent-1-en-3-one + Orthophosphate (R07395, EC 3.1.3.77). Catalysed by enolase-phosphatase E1: Enoph (111604798).
Step 10: 1,2-Dihydroxy-5-(methylthio)pent-1-en-3-one <=> 4-Methylthio-2-oxobutanoic acid. 1,2-Dihydroxy-5-(methylthio)pent-1-en-3-one + Oxygen <=> 4-Methylthio-2-oxobutanoic acid + Formate (R07364, EC 1.13.11.54). Catalysed by 1,2-dihydroxy-3-keto-5-methylthiopentene dioxygenase: Adi1 (111592965).
Step 11: 4-Methylthio-2-oxobutanoic acid <=> L-Methionine. 4-Methylthio-2-oxobutanoic acid + L-Glutamate <=> L-Methionine + 2-Oxoglutarate (R07396, EC 2.6.1.5). Catalysed by tyrosine aminotransferase: Tat (111593010).

[Leucine degradation, leucine => acetoacetate + acetyl-CoA (module M00036, complete in this genome)]
Step 1: L-Leucine <=> 4-Methyl-2-oxopentanoate. L-Leucine + 2-Oxoglutarate <=> 4-Methyl-2-oxopentanoate + L-Glutamate (R01090, EC 2.6.1.42). Catalysed by branched-chain amino acid aminotransferase: Bcat (111596709).
Step 2: 4-Methyl-2-oxopentanoate + Enzyme N6-(lipoyl)lysine => [Dihydrolipoyllysine-residue (2-methylpropanoyl)transferase] S-(3-methylbutanoyl)dihydrolipoyllysine. 4-Methyl-2-oxopentanoate + Thiamin diphosphate <=> 3-Methyl-1-hydroxybutyl-ThPP + CO2 (R07601, EC 1.2.4.4). Catalysed by 2-oxoisovalerate dehydrogenase E1 component subunit alpha: BckdhA (111603403); 2-oxoisovalerate dehydrogenase E1 component subunit beta: BckdhB (111594685). Then: 3-Methyl-1-hydroxybutyl-ThPP + Enzyme N6-(lipoyl)lysine <=> [Dihydrolipoyllysine-residue (2-methylpropanoyl)transferase] S-(3-methylbutanoyl)dihydrolipoyllysine + Thiamin diphosphate (R07602, EC 1.2.4.4). Catalysed by 2-oxoisovalerate dehydrogenase E1 component subunit alpha: BckdhA; 2-oxoisovalerate dehydrogenase E1 component subunit beta: BckdhB.
Step 3: [Dihydrolipoyllysine-residue (2-methylpropanoyl)transferase] S-(3-methylbutanoyl)dihydrolipoyllysine <=> 3-Methylbutanoyl-CoA + Enzyme N6-(dihydrolipoyl)lysine. 3-Methylbutanoyl-CoA + Enzyme N6-(dihydrolipoyl)lysine <=> CoA + [Dihydrolipoyllysine-residue (2-methylpropanoyl)transferase] S-(3-methylbutanoyl)dihydrolipoyllysine (R04097, EC 2.3.1.168). Catalysed by 2-oxoisovalerate dehydrogenase E2 component (dihydrolipoyl transacylase): Dbct (111598129).
Step 4: Enzyme N6-(dihydrolipoyl)lysine <=> Enzyme N6-(lipoyl)lysine. Reaction R07618 (111603311), as in step 6 of module M00009.
Step 5: From the product of step 3: 3-Methylbutanoyl-CoA <=> 3-Methylcrotonyl-CoA. 3-Methylbutanoyl-CoA + FAD <=> 3-Methylcrotonyl-CoA + FADH2 (R04095, EC 1.3.8.4, 1.3.8.7). Catalysed by acyl-CoA dehydrogenase: Mcad; isovaleryl-CoA dehydrogenase: 111605170.
Step 6: 3-Methylcrotonyl-CoA <=> 3-Methylglutaconyl-CoA. ATP + 3-Methylcrotonyl-CoA + HCO3- <=> ADP + Orthophosphate + 3-Methylglutaconyl-CoA (R04138, EC 6.4.1.4). Catalysed by 3-methylcrotonyl-CoA carboxylase alpha subunit: Mccc1 (111597112); 3-methylcrotonyl-CoA carboxylase beta subunit: Mccc2 (111597739).
Step 7: 3-Methylglutaconyl-CoA <=> (S)-3-Hydroxy-3-methylglutaryl-CoA. (S)-3-Hydroxy-3-methylglutaryl-CoA <=> 3-Methylglutaconyl-CoA + H2O (R02085, EC 4.2.1.18). Catalysed by methylglutaconyl-CoA hydratase: 111593695.
Step 8: (S)-3-Hydroxy-3-methylglutaryl-CoA <=> Acetoacetate. (S)-3-Hydroxy-3-methylglutaryl-CoA <=> Acetyl-CoA + Acetoacetate (R01360, EC 4.1.3.4). Catalysed by hydroxymethylglutaryl-CoA lyase: 111598781.

[Gluconeogenesis, oxaloacetate => fructose-6P (module M00003, complete in this genome)]
Step 1: Oxaloacetate <=> Phosphoenolpyruvate. GTP + Oxaloacetate <=> GDP + Phosphoenolpyruvate + CO2 (R00431, EC 4.1.1.32). Catalysed by phosphoenolpyruvate carboxykinase (GTP): 111594333, 111594334. Alternatively: ITP + Oxaloacetate <=> IDP + Phosphoenolpyruvate + CO2 (R00726, EC 4.1.1.32). Catalysed by phosphoenolpyruvate carboxykinase (GTP): 111594333, 111594334.
Step 2: Phosphoenolpyruvate <=> 2-Phospho-D-glycerate. Reaction R00658 (Eno), as in step 9 of module M00001.
Step 3: 2-Phospho-D-glycerate <=> 3-Phospho-D-glycerate. Reaction R01518 (111594451, 111603638, 111604560), as in step 8 of module M00001.
Step 4: 3-Phospho-D-glycerate <=> 3-Phospho-D-glyceroyl phosphate. Reaction R01512 (111596048, 111596053), as in step 7 of module M00001.
Step 5: 3-Phospho-D-glyceroyl phosphate <=> D-Glyceraldehyde 3-phosphate. Reaction R01061 (111592156, 111597049), as in step 6 of module M00001.
Step 6: D-Glyceraldehyde 3-phosphate <=> Glycerone phosphate. Reaction R01015 (Tpi), as in step 5 of module M00001.
Step 7: Glycerone phosphate + D-Glyceraldehyde 3-phosphate <=> D-Fructose 1,6-bisphosphate. Reaction R01068 (111600241, 111600252), as in step 4 of module M00001.
Step 8: D-Fructose 1,6-bisphosphate <=> D-Fructose 6-phosphate. D-Fructose 1,6-bisphosphate + H2O <=> D-Fructose 6-phosphate + Orthophosphate (R00762, EC 3.1.3.11). Catalysed by fructose-1,6-bisphosphatase I: fbp (111597195).

[Adenine ribonucleotide degradation, AMP => Urate (module M00958, complete in this genome)]
Step 1: AMP <=> IMP. AMP + H2O <=> IMP + Ammonia (R00181, EC 3.5.4.6). Catalysed by AMP deaminase: 111596758.
Step 2: IMP <=> Inosine. IMP + H2O <=> Inosine + Orthophosphate (R01126, EC 3.1.3.5). Catalysed by 5'-nucleotidase: 111599274, Nt5b (111601902); 5'-nucleotidase: 111600535, 111600539, 111600548, 111600550, 111600586, 111600588.
Step 3: From the substrate of step 1: AMP <=> Adenosine. AMP + H2O <=> Adenosine + Orthophosphate (R00183, EC 3.1.3.5). Catalysed by 5'-nucleotidase: 111599274, Nt5b; 5'-nucleotidase: 111600535, 111600539, 111600548, 111600550, 111600586, 111600588.
Step 4: Adenosine <=> Inosine. Adenosine + H2O <=> Inosine + Ammonia (R01560, EC 3.5.4.4). Catalysed by adenosine deaminase CECR1: Adgf-A2 (111592729), Adgf-A (111592730), Adgf-D (111594413), Adgf-C (111594468), Adgf-B (111601109).
Step 5: Inosine <=> Hypoxanthine. Inosine + Orthophosphate <=> Hypoxanthine + alpha-D-Ribose 1-phosphate (R01863, EC 2.4.2.1). Catalysed by purine-nucleoside phosphorylase: 111597783, 111599905.
Step 6: Hypoxanthine <=> Xanthine. Hypoxanthine + NAD+ + H2O <=> Xanthine + NADH + H+ (R01768, EC 1.17.1.4). Catalysed by xanthine dehydrogenase/oxidase: AOX2 (111593322), ry (111594552), AOX1 (111604826), 111604856. Alternatively: Hypoxanthine + Oxygen + H2O <=> Xanthine + Hydrogen peroxide (R01769, EC 1.17.3.2). Catalysed by xanthine dehydrogenase/oxidase: AOX2, ry, AOX1, 111604856.
Step 7: Xanthine <=> Urate. Xanthine + NAD+ + H2O <=> Urate + NADH + H+ (R02103, EC 1.17.1.4). Catalysed by xanthine dehydrogenase/oxidase: AOX2, ry, AOX1, 111604856. Alternatively: Xanthine + H2O + Oxygen <=> Urate + Hydrogen peroxide (R02107, EC 1.17.3.2). Catalysed by xanthine dehydrogenase/oxidase: AOX2, ry, AOX1, 111604856.

[Deoxyribonucleotide biosynthesis, ADP/GDP/CDP/UDP => dATP/dGTP/dCTP/dUTP (module M00053, complete in this genome)]
Step 1: ADP <=> dADP. dADP + Thioredoxin disulfide + H2O <=> Thioredoxin + ADP (R02017, EC 1.17.4.1). Catalysed by ribonucleoside-diphosphate reductase subunit M1: RnrL (111597781); ribonucleoside-diphosphate reductase subunit M2: RnrS (111603114).
Step 2: dADP <=> dATP. ATP + dADP <=> ADP + dATP (R01137, EC 2.7.4.6). Catalysed by nucleoside-diphosphate kinase: nmdyn-D7 (111593321), awd (111594473), 111601974, nmdyn-D6 (111605122).
Step 3: New starting compound: GDP <=> dGDP. dGDP + Thioredoxin disulfide + H2O <=> GDP + Thioredoxin (R02019, EC 1.17.4.1). Catalysed by ribonucleoside-diphosphate reductase subunit M1: RnrL; ribonucleoside-diphosphate reductase subunit M2: RnrS.
Step 4: dGDP <=> dGTP. ATP + dGDP <=> ADP + dGTP (R01857, EC 2.7.4.6). Catalysed by nucleoside-diphosphate kinase: nmdyn-D7, awd, 111601974, nmdyn-D6.
Step 5: New starting compound: CDP <=> dCDP. dCDP + Thioredoxin disulfide + H2O <=> Thioredoxin + CDP (R02024, EC 1.17.4.1). Catalysed by ribonucleoside-diphosphate reductase subunit M1: RnrL; ribonucleoside-diphosphate reductase subunit M2: RnrS.
Step 6: dCDP <=> dCTP. ATP + dCDP <=> ADP + dCTP (R02326, EC 2.7.4.6). Catalysed by nucleoside-diphosphate kinase: nmdyn-D7, awd, 111601974, nmdyn-D6.
Step 7: New starting compound: UDP <=> dUDP. dUDP + Thioredoxin disulfide + H2O <=> Thioredoxin + UDP (R02018, EC 1.17.4.1). Catalysed by ribonucleoside-diphosphate reductase subunit M1: RnrL; ribonucleoside-diphosphate reductase subunit M2: RnrS.
Step 8: dUDP <=> dUTP. ATP + dUDP <=> ADP + dUTP (R02331, EC 2.7.4.6). Catalysed by nucleoside-diphosphate kinase: nmdyn-D7, awd, 111601974, nmdyn-D6.

[Glucuronate pathway (uronate pathway) (module M00014, complete in this genome)]
Step 1: UDP-glucose <=> UDP-glucuronate. UDP-glucose + H2O + 2 NAD+ <=> UDP-glucuronate + 2 NADH + 2 H+ (R00286, EC 1.1.1.22). Catalysed by UDPglucose 6-dehydrogenase: sgl (111601099).
Step 2: UDP-glucuronate <=> beta-D-Glucuronoside. UDP-glucuronate + ROH <=> UDP + beta-D-Glucuronoside (R01383, EC 2.4.1.17). Catalysed by glucuronosyltransferase: Ugt307A1 (111591964), Ugt316A1 (111592263), 111593242, Ugt317A1 (111593918), Ugt301D1 (111595595), Ugt305A1 (111597497), 111597530, Ugt303A1 (111600248), Ugt35A1 (111600250), Ugt304A1 (111600251), Ugt35C1 (111600256), Ugt36A1 (111601397), 111602201, 111602303, 111602462, Ugt37C2 (111602472), Ugt49C1 (111604073), 111604098, 111605563, 111605585, 115483450, 115483459.
Step 3: beta-D-Glucuronoside <=> D-Glucuronate. H2O + beta-D-Glucuronoside <=> D-Glucuronate + Alcohol (R01478, EC 3.2.1.31). Catalysed by beta-glucuronidase: 111594326, 111594329.
Step 4: D-Glucuronate <=> L-Gulonate. L-Gulonate + NADP+ <=> D-Glucuronate + NADPH + H+ (R01481, EC 1.1.1.2). Catalysed by alcohol dehydrogenase (NADP+): 111594614.
Step 5: L-Gulonate <=> 3-Dehydro-L-gulonate. L-Gulonate + NAD+ <=> 3-Dehydro-L-gulonate + NADH + H+ (R02640, EC 1.1.1.45). Catalysed by L-gulonate 3-dehydrogenase: Had2 (111592192), Had1 (111595367).
Step 6: 3-Dehydro-L-gulonate <=> L-Xylulose. Reaction R01905. No gene is listed for this step.
Step 7: L-Xylulose <=> Xylitol. Xylitol + NADP+ <=> L-Xylulose + NADPH + H+ (R01904, EC 1.1.1.10). Catalysed by L-xylulose reductase: 111594901.
Step 8: Xylitol <=> D-Xylulose. Xylitol + NAD+ <=> D-Xylulose + NADH + H+ (R01896, EC 1.1.1.14). Catalysed by L-iditol 2-dehydrogenase: 111603006.
Step 9: D-Xylulose <=> D-Xylulose 5-phosphate. ATP + D-Xylulose <=> ADP + D-Xylulose 5-phosphate (R01639, EC 2.7.1.17). Catalysed by xylulokinase: 111602520.

[beta-Oxidation, peroxisome, VLCFA (module M00861, complete in this genome)]
Step 1: (6Z,9Z,12Z,15Z,18Z,21Z)-Tetracosahexaenoyl-CoA => (2E,6Z,9Z,12Z,15Z,18Z,21Z)-Tetracosaheptaenoyl-CoA. (6Z,9Z,12Z,15Z,18Z,21Z)-Tetracosahexaenoyl-CoA + Oxygen <=> (2E,6Z,9Z,12Z,15Z,18Z,21Z)-Tetracosaheptaenoyl-CoA + Hydrogen peroxide (R07934, EC 1.3.3.6). Catalysed by acyl-CoA oxidase: Acox3, 111592551, Acox57D-p, 111593576, Acox57D-d, 111602421, ACOX1.
Step 2: (2E,6Z,9Z,12Z,15Z,18Z,21Z)-Tetracosaheptaenoyl-CoA => (3R,6Z,9Z,12Z,15Z,18Z,21Z)-3-Hydroxytetracosahexaenoyl-CoA. (3R,6Z,9Z,12Z,15Z,18Z,21Z)-3-Hydroxytetracosahexaenoyl-CoA <=> (2E,6Z,9Z,12Z,15Z,18Z,21Z)-Tetracosaheptaenoyl-CoA + H2O (R07935, EC 4.2.1.119). Catalysed by (3R)-3-hydroxyacyl-CoA dehydrogenase / 3a,7a,12a-trihydroxy-5b-cholest-24-enoyl-CoA hydratase / enoyl-CoA hydratase 2: Mfe2 (111598829).
Step 3: (3R,6Z,9Z,12Z,15Z,18Z,21Z)-3-Hydroxytetracosahexaenoyl-CoA => (6Z,9Z,12Z,15Z,18Z,21Z)-3-Oxotetracosahexaenoyl-CoA. (3R,6Z,9Z,12Z,15Z,18Z,21Z)-3-Hydroxytetracosahexaenoyl-CoA + NAD+ <=> (6Z,9Z,12Z,15Z,18Z,21Z)-3-Oxotetracosahexaenoyl-CoA + NADH + H+ (R07936, EC 1.1.1.-). Catalysed by (3R)-3-hydroxyacyl-CoA dehydrogenase / 3a,7a,12a-trihydroxy-5b-cholest-24-enoyl-CoA hydratase / enoyl-CoA hydratase 2: Mfe2.
Step 4: (6Z,9Z,12Z,15Z,18Z,21Z)-3-Oxotetracosahexaenoyl-CoA => (4Z,7Z,10Z,13Z,16Z,19Z)-Docosahexaenoyl-CoA. (4Z,7Z,10Z,13Z,16Z,19Z)-Docosahexaenoyl-CoA + Acetyl-CoA <=> CoA + (6Z,9Z,12Z,15Z,18Z,21Z)-3-Oxotetracosahexaenoyl-CoA (R07937, EC 2.3.1.176). Catalysed by sterol carrier protein 2: ScpX (111605561), 111605564.
Step 5: New starting compound: (6Z,9Z,12Z,15Z,18Z)-Tetracosapentaenoyl-CoA => (2E,6Z,9Z,12Z,15Z,18Z)-Tetracosahexaenoyl-CoA. (6Z,9Z,12Z,15Z,18Z)-Tetracosapentaenoyl-CoA + Oxygen <=> (2E,6Z,9Z,12Z,15Z,18Z)-Tetracosahexaenoyl-CoA + Hydrogen peroxide (R07950, EC 1.3.3.6). Catalysed by acyl-CoA oxidase: Acox3, 111592551, Acox57D-p, 111593576, Acox57D-d, 111602421, ACOX1.
Step 6: (2E,6Z,9Z,12Z,15Z,18Z)-Tetracosahexaenoyl-CoA => (3R,6Z,9Z,12Z,15Z,18Z)-3-Hydroxytetracosapentaenoyl-CoA. (3R,6Z,9Z,12Z,15Z,18Z)-3-Hydroxytetracosapentaenoyl-CoA <=> (2E,6Z,9Z,12Z,15Z,18Z)-Tetracosahexaenoyl-CoA + H2O (R07951, EC 4.2.1.119). Catalysed by (3R)-3-hydroxyacyl-CoA dehydrogenase / 3a,7a,12a-trihydroxy-5b-cholest-24-enoyl-CoA hydratase / enoyl-CoA hydratase 2: Mfe2.
Step 7: (3R,6Z,9Z,12Z,15Z,18Z)-3-Hydroxytetracosapentaenoyl-CoA => (6Z,9Z,12Z,15Z,18Z)-3-Oxotetracosapentaenoyl-CoA. (3R,6Z,9Z,12Z,15Z,18Z)-3-Hydroxytetracosapentaenoyl-CoA + NAD+ <=> (6Z,9Z,12Z,15Z,18Z)-3-Oxotetracosapentaenoyl-CoA + NADH + H+ (R07952, EC 1.1.1.-). Catalysed by (3R)-3-hydroxyacyl-CoA dehydrogenase / 3a,7a,12a-trihydroxy-5b-cholest-24-enoyl-CoA hydratase / enoyl-CoA hydratase 2: Mfe2.
Step 8: (6Z,9Z,12Z,15Z,18Z)-3-Oxotetracosapentaenoyl-CoA => (4Z,7Z,10Z,13Z,16Z)-Docosapentaenoyl-CoA. (4Z,7Z,10Z,13Z,16Z)-Docosapentaenoyl-CoA + Acetyl-CoA <=> CoA + (6Z,9Z,12Z,15Z,18Z)-3-Oxotetracosapentaenoyl-CoA (R07953, EC 2.3.1.176). Catalysed by sterol carrier protein 2: ScpX, 111605564.

[Heme biosynthesis, animals and fungi, glycine => heme (module M00868, complete in this genome)]
Step 1: Glycine <=> 5-Aminolevulinate. Succinyl-CoA + Glycine <=> 5-Aminolevulinate + CoA + CO2 (R00830, EC 2.3.1.37). Catalysed by 5-aminolevulinate synthase: Alas (111600042).
Step 2: 5-Aminolevulinate <=> Porphobilinogen. 2 5-Aminolevulinate <=> Porphobilinogen + 2 H2O (R00036, EC 4.2.1.24). Catalysed by porphobilinogen synthase: 111598766.
Step 3: Porphobilinogen <=> Hydroxymethylbilane. 4 Porphobilinogen + H2O <=> Hydroxymethylbilane + 4 Ammonia (R00084, EC 2.5.1.61). Catalysed by hydroxymethylbilane synthase: l(3)02640 (111605627).
Step 4: Hydroxymethylbilane <=> Uroporphyrinogen III. Hydroxymethylbilane <=> Uroporphyrinogen III + H2O (R03165, EC 4.2.1.75). Catalysed by uroporphyrinogen-III synthase: Uros1 (111603151).
Step 5: Uroporphyrinogen III <=> Coproporphyrinogen III. Uroporphyrinogen III <=> Coproporphyrinogen III + 4 CO2 (R03197, EC 4.1.1.37). Catalysed by uroporphyrinogen decarboxylase: Urod (111592128).
Step 6: Coproporphyrinogen III <=> Protoporphyrinogen IX. Coproporphyrinogen III + Oxygen <=> Protoporphyrinogen IX + 2 CO2 + 2 H2O (R03220, EC 1.3.3.3). Catalysed by coproporphyrinogen III oxidase: Coprox (111598779).
Step 7: Protoporphyrinogen IX <=> Protoporphyrin. Protoporphyrinogen IX + 3 Oxygen <=> Protoporphyrin + 3 Hydrogen peroxide (R03222, EC 1.3.3.4). Catalysed by protoporphyrinogen/coproporphyrinogen III oxidase: Ppox (111593697).
Step 8: Protoporphyrin <=> Heme. Protoporphyrin + Fe2+ <=> Heme + 2 H+ (R00310, EC 4.98.1.1). Catalysed by protoporphyrin/coproporphyrin ferrochelatase: FeCH (111601514).

[Ubiquinone biosynthesis, eukaryotes, 4-hydroxybenzoate + polyprenyl-PP => ubiquinone (module M00128, complete in this genome)]
Step 1: 4-Hydroxybenzoate + all-trans-Polyprenyl diphosphate <=> 4-Hydroxy-3-polyprenylbenzoate. all-trans-Polyprenyl diphosphate + 4-Hydroxybenzoate <=> 4-Hydroxy-3-polyprenylbenzoate + Diphosphate (R05000, EC 2.5.1.39). Catalysed by 4-hydroxybenzoate polyprenyltransferase: Coq2 (111602735).
Step 2: 4-Hydroxy-3-polyprenylbenzoate <=> 3,4-Dihydroxy-5-polyprenylbenzoate. 4-Hydroxy-3-polyprenylbenzoate + 2 Reduced [2Fe-2S] ferredoxin + Oxygen + 2 H+ <=> 3,4-Dihydroxy-5-polyprenylbenzoate + 2 Oxidized [2Fe-2S] ferredoxin + H2O (R08770, EC 1.14.15.45). Catalysed by 4-hydroxy-3-polyprenylbenzoate 5-hydroxylase / 2-methoxy-6-polyprenylphenol 4-hydroxylase: Coq6 (111599199).
Step 3: 3,4-Dihydroxy-5-polyprenylbenzoate <=> 3-Methoxy-4-hydroxy-5-polyprenylbenzoate. 3,4-Dihydroxy-5-polyprenylbenzoate + S-Adenosyl-L-methionine <=> 3-Methoxy-4-hydroxy-5-polyprenylbenzoate + S-Adenosyl-L-homocysteine (R08771, EC 2.1.1.114). Catalysed by polyprenyldihydroxybenzoate methyltransferase / 3-demethylubiquinol 3-O-methyltransferase: Coq3 (111595821).
Step 4: 3-Methoxy-4-hydroxy-5-polyprenylbenzoate <=> 2-Polyprenyl-6-methoxyphenol. 3-Methoxy-4-hydroxy-5-polyprenylbenzoate <=> 2-Polyprenyl-6-methoxyphenol + CO2 (R08772, EC 4.1.1.130). Catalysed by 4-hydroxy-3-methoxy-5-polyprenylbenzoate decarboxylase: Coq4 (111594887).
Step 5: 2-Polyprenyl-6-methoxyphenol <=> 2-Methoxy-6-all-trans-polyprenyl-1,4-benzoquinol. 2-Polyprenyl-6-methoxyphenol + 2 Reduced [2Fe-2S] ferredoxin + Oxygen + 2 H+ <=> 2-Methoxy-6-all-trans-polyprenyl-1,4-benzoquinol + 2 Oxidized [2Fe-2S] ferredoxin + H2O (R13426, EC 1.14.15.46). Catalysed by 4-hydroxy-3-polyprenylbenzoate 5-hydroxylase / 2-methoxy-6-polyprenylphenol 4-hydroxylase: Coq6.
Step 6: 2-Methoxy-6-all-trans-polyprenyl-1,4-benzoquinol <=> 5-Methoxy-2-methyl-3-(all-trans-polyprenyl)benzene-1,4-diol. S-Adenosyl-L-methionine + 2-Methoxy-6-all-trans-polyprenyl-1,4-benzoquinol <=> S-Adenosyl-L-homocysteine + 5-Methoxy-2-methyl-3-(all-trans-polyprenyl)benzene-1,4-diol (R09737, EC 2.1.1.201). Catalysed by 2-methoxy-6-polyprenyl-1,4-benzoquinol methylase: Coq5 (111596477), 115482981.
Step 7: 5-Methoxy-2-methyl-3-(all-trans-polyprenyl)benzene-1,4-diol => 2-Polyprenyl-3-methyl-6-methoxy-1,4-benzoquinone. Reaction R13456. No gene is listed for this step.
Step 8: 2-Polyprenyl-3-methyl-6-methoxy-1,4-benzoquinone <=> 2-Polyprenyl-3-methyl-5-hydroxy-6-methoxy-1,4-benzoquinone. 2-Polyprenyl-3-methyl-6-methoxy-1,4-benzoquinone + NADH + Oxygen <=> 2-Polyprenyl-3-methyl-5-hydroxy-6-methoxy-1,4-benzoquinone + NAD+ + H2O (R13408, EC 1.14.13.253). Catalysed by 3-demethoxyubiquinone 3-hydroxylase (NADH): Coq7 (111598879).
Step 9: 2-Polyprenyl-3-methyl-5-hydroxy-6-methoxy-1,4-benzoquinone <=> Ubiquinone. 2-Polyprenyl-3-methyl-5-hydroxy-6-methoxy-1,4-benzoquinone + S-Adenosyl-L-methionine <=> Ubiquinone + S-Adenosyl-L-homocysteine (R08781, EC 2.1.1.64). Catalysed by polyprenyldihydroxybenzoate methyltransferase / 3-demethylubiquinol 3-O-methyltransferase: Coq3.

[Malonate semialdehyde pathway, propanoyl-CoA => acetyl-CoA (module M00013, complete in this genome)]
Step 1: Propanoyl-CoA <=> Propenoyl-CoA. Electron-transferring flavoprotein + Propanoyl-CoA <=> Reduced electron-transferring flavoprotein + Propenoyl-CoA (R04432, EC 1.3.8.1). Catalysed by butyryl-CoA dehydrogenase: Arc42, 111604576. Alternatively: Propanoyl-CoA + Oxygen <=> Propenoyl-CoA + Hydrogen peroxide (R12356, EC 1.3.3.6). Catalysed by acyl-CoA oxidase: Acox3, 111592551, Acox57D-p, 111593576, Acox57D-d, 111602421, ACOX1.
Step 2: Propenoyl-CoA <=> 3-Hydroxypropionyl-CoA. 3-Hydroxypropionyl-CoA <=> Propenoyl-CoA + H2O (R03045, EC 4.2.1.17). Catalysed by enoyl-CoA hydratase: Echs1; enoyl-CoA hydratase / long-chain 3-hydroxyacyl-CoA dehydrogenase: Mtpalpha.
Step 3: 3-Hydroxypropionyl-CoA <=> 3-Hydroxypropanoate. 3-Hydroxypropanoate + CoA <=> 3-Hydroxypropionyl-CoA + H2O (R03158, EC 3.1.2.4). Catalysed by 3-hydroxyisobutyryl-CoA hydrolase: Hibch (111594967).
Step 4: 3-Hydroxypropanoate <=> 3-Oxopropanoate. 3-Hydroxypropanoate + NAD+ <=> 3-Oxopropanoate + NADH + H+ (R01608, EC 1.1.1.59). Catalysed by 3-hydroxyisobutyrate/3-hydroxypropionate dehydrogenase: 111604074.
Step 5: 3-Oxopropanoate <=> Acetyl-CoA. 3-Oxopropanoate + CoA + NAD+ <=> Acetyl-CoA + CO2 + NADH + H+ (R00705, EC 1.2.1.18, 1.2.1.27). Catalysed by malonate-semialdehyde dehydrogenase (acetylating) / methylmalonate-semialdehyde dehydrogenase: 111593651. Alternatively: 3-Oxopropanoate + CoA + NADP+ <=> Acetyl-CoA + CO2 + NADPH + H+ (R00706, EC 1.2.1.18). Catalysed by malonate-semialdehyde dehydrogenase (acetylating) / methylmalonate-semialdehyde dehydrogenase: 111593651.

[C5 isoprenoid biosynthesis, mevalonate pathway (module M00095, complete in this genome)]
Step 1: Acetyl-CoA <=> Acetoacetyl-CoA. Reaction R00238 (Acat2, Acat1, yip2, Mtpbeta), as in step 28 of module M00087.
Step 2: Acetoacetyl-CoA + Acetyl-CoA <=> (S)-3-Hydroxy-3-methylglutaryl-CoA. (S)-3-Hydroxy-3-methylglutaryl-CoA + CoA <=> Acetyl-CoA + H2O + Acetoacetyl-CoA (R01978, EC 2.3.3.10). Catalysed by hydroxymethylglutaryl-CoA synthase: 111605287.
Step 3: (S)-3-Hydroxy-3-methylglutaryl-CoA <=> (R)-Mevalonate. (R)-Mevalonate + CoA + 2 NADP+ <=> (S)-3-Hydroxy-3-methylglutaryl-CoA + 2 NADPH + 2 H+ (R02082, EC 1.1.1.34). Catalysed by hydroxymethylglutaryl-CoA reductase (NADPH): Hmgcr (111602661), 115483796.
Step 4: (R)-Mevalonate <=> (R)-5-Phosphomevalonate. ATP + (R)-Mevalonate <=> ADP + (R)-5-Phosphomevalonate (R02245, EC 2.7.1.36). Catalysed by mevalonate kinase: 111593554.
Step 5: (R)-5-Phosphomevalonate <=> (R)-5-Diphosphomevalonate. ATP + (R)-5-Phosphomevalonate <=> ADP + (R)-5-Diphosphomevalonate (R03245, EC 2.7.4.2). Catalysed by phosphomevalonate kinase: 111600283.
Step 6: (R)-5-Diphosphomevalonate <=> Isopentenyl diphosphate. ATP + (R)-5-Diphosphomevalonate <=> ADP + Orthophosphate + Isopentenyl diphosphate + CO2 (R01121, EC 4.1.1.33). Catalysed by diphosphomevalonate decarboxylase: 111593726, 115483462.
Step 7: Isopentenyl diphosphate <=> Dimethylallyl diphosphate (R01123, EC 5.3.3.2). Catalysed by isopentenyl-diphosphate Delta-isomerase: Idi (111602628).

[Pyrimidine degradation, uracil => beta-alanine, thymine => 3-aminoisobutanoate (module M00046, complete in this genome)]
Step 1: Uracil <=> 5,6-Dihydrouracil. 5,6-Dihydrouracil + NADP+ <=> Uracil + NADPH + H+ (R00978, EC 1.3.1.2). Catalysed by dihydropyrimidine dehydrogenase (NADP+): su(r) (111603165).
Step 2: 5,6-Dihydrouracil <=> 3-Ureidopropionate. 5,6-Dihydrouracil + H2O <=> 3-Ureidopropionate (R02269, EC 3.5.2.2). Catalysed by dihydropyrimidinase: 111594314, 111598519.
Step 3: 3-Ureidopropionate <=> beta-Alanine. 3-Ureidopropionate + H2O <=> beta-Alanine + CO2 + Ammonia (R00905, EC 3.5.1.6). Catalysed by beta-ureidopropionase: 111605235.
Step 4: New starting compound: Thymine <=> (R)-5,6-Dihydrothymine. (R)-5,6-Dihydrothymine + NADP+ <=> Thymine + NADPH + H+ (R01415, EC 1.3.1.2). Catalysed by dihydropyrimidine dehydrogenase (NADP+): su(r).
Step 5: (R)-5,6-Dihydrothymine <=> (R)-3-Ureidoisobutyrate. (R)-5,6-Dihydrothymine + H2O <=> (R)-3-Ureidoisobutyrate (R03055, EC 3.5.2.2). Catalysed by dihydropyrimidinase: 111594314, 111598519.
Step 6: (R)-3-Ureidoisobutyrate <=> (R)-3-Amino-2-methylpropanoate. (R)-3-Ureidoisobutyrate + H2O <=> (R)-3-Amino-2-methylpropanoate + CO2 + Ammonia (R04666, EC 3.5.1.6). Catalysed by beta-ureidopropionase: 111605235.

[Tetrahydrobiopterin biosynthesis, GTP => BH4 (module M00842, complete in this genome)]
Step 1: GTP <=> Formamidopyrimidine nucleoside triphosphate. GTP + H2O <=> Formamidopyrimidine nucleoside triphosphate (R00428, EC 3.5.4.16). Catalysed by GTP cyclohydrolase IA: Pu (111597093).
